core_model_RS (Subasree514/Flux_Simulations): L-lysine degradation XI
Organism: an organism or community that the file does not name
3 reactions.

reaction | equation | compartment | EC | gene rule | PMID
2_KETO_ADIPATE_DEHYDROG_RXN_m: 2-KETO-ADIPATE-DEHYDROG-RXN:NIL | 2K-ADIPATE + CO-A + NAD => CARBON-DIOXIDE + GLUTARYL-COA + NADH | mitochondrion | - | - | -
ALLYSINE_DEHYDROG_RXN_c: ALLYSINE-DEHYDROG-RXN:NIL | Allysine + NAD + H2O => L-2-aminoadipate + NADH + 2 H+ | cytoplasm | 1.2.1.31 | - | -
2_AMINOADIPATE_AMINOTRANSFERASE_RXN_c: 2-AMINOADIPATE-AMINOTRANSFERASE-RXN:2-aminoadipate aminotransferase | 2-KETOGLUTARATE + L-2-aminoadipate => 2K-ADIPATE + L-Glutamate | cytoplasm | 2.6.1.39 | - | -